One subsystem of Path2Models BMID000000140838, a genome-scale metabolic model of Coprothermobacter proteolyticus (strain ATCC 35245 / DSM 5265 / BT): 14 reactions and 7 genes.
The model assigns no subsystems; reactions are grouped by the KEGG pathway of their KEGG reaction, so a group may be only a fragment of its pathway. Arrows are two-way because the pipeline did not curate directions.

- H2O + D-glyceraldehyde 3-phosphate + L-tryptophan zwitterion <=> L-serine + (1S,2R)-1-C-(indol-3-yl)glycerol 3-phosphate(2-) in the intracellular. L-serine hydro-lyase [adding 1-C-(indol-3-yl)glycerol 3-phosphate; L-tryptophan and glyceraldehyde-3-phosphate-forming] (EC 4.2.1.20), encoded by COPRO5265_0034 or COPRO5265_0035 or MetaCyc_GH7M_34_MONOMER or MetaCyc_GH7M_35_MONOMER.
- indole + D-glyceraldehyde 3-phosphate <=> (1S,2R)-1-C-(indol-3-yl)glycerol 3-phosphate(2-) in the intracellular. (1S,2R)-1-C-(indol-3-yl)glycerol 3-phosphate D-glyceraldehyde-3-phosphate-lyase (EC 4.1.2.8, 4.2.1.20), encoded by COPRO5265_0035 or MetaCyc_GH7M_34_MONOMER or MetaCyc_GH7M_35_MONOMER.
- H(+) + 1-(2-carboxylatophenylamino)-1-deoxy-D-ribulose 5-phosphate(3-) <=> CO(2) + H2O + (1S,2R)-1-C-(indol-3-yl)glycerol 3-phosphate(2-) in the intracellular. 1-(2-Carboxyphenylamino)-1-deoxy-D-ribulose-5-phosphate carboxy-lyase(cyclizing) (EC 4.1.1.48), no gene assigned.
- H2O + L-tryptophan zwitterion <=> indole + L-serine in the intracellular. L-serine hydro-lyase (adding indole; L-tryptophan-forming) (EC 4.2.1.122, 4.2.1.20), encoded by COPRO5265_0034 or COPRO5265_0035 or MetaCyc_GH7M_34_MONOMER or MetaCyc_GH7M_35_MONOMER.
- 2-oxoglutarate + L-phenylalanine <=> keto-phenylpyruvate + L-glutamate in the intracellular. L-Phenylalanine:2-oxoglutarate aminotransferase (EC 2.6.1.1, 2.6.1.24, 2.6.1.42, 2.6.1.5, 2.6.1.57, 2.6.1.58, 2.6.1.60, 2.6.1.7, 2.6.1.9), encoded by COPRO5265_0279 or MetaCyc_GH7M_1184_MONOMER.
- 2-oxoglutarate + L-tyrosine zwitterion <=> 3-(4-hydroxyphenyl)pyruvate + L-glutamate in the intracellular. L-tyrosine:2-oxoglutarate aminotransferase (EC 2.6.1.1, 2.6.1.5, 2.6.1.57, 2.6.1.9), encoded by COPRO5265_0279.
- H(+) + H2O + dioxygen + L-tyrosine zwitterion <=> H(+) + NH4(+) + 3-(4-hydroxyphenyl)pyruvate + hydrogen peroxide in the intracellular. L-Tyrosine:oxygen oxidoreductase (deaminating) (EC 1.4.3.2), encoded by COPRO5265_0279.
- pyruvate + L-tyrosine zwitterion <=> 3-(4-hydroxyphenyl)pyruvate + L-alanine zwitterion in the intracellular. L-tyrosine:pyruvate aminotransferase (EC 2.6.1.58), encoded by COPRO5265_0279.
- pyruvate + L-phenylalanine <=> keto-phenylpyruvate + L-alanine zwitterion in the intracellular. L-phenylalanine:pyruvate aminotransferase (EC 2.6.1.58), encoded by COPRO5265_0279.
- H2O + NAD(+) + L-phenylalanine <=> H(+) + NADH(2-) + NH4(+) + keto-phenylpyruvate in the intracellular. L-phenylalanine:NAD+ oxidoreductase (deaminating) (EC 1.4.1.20, 1.4.1.9), encoded by COPRO5265_0279.
- H2O + dioxygen + L-phenylalanine <=> NH4(+) + keto-phenylpyruvate + hydrogen peroxide in the intracellular. L-Phenylalanine:oxygen oxidoreductase (deaminating) (EC 1.4.3.2), encoded by COPRO5265_0279.
- H(+) + anthranilate + pyruvate + L-glutamate <=> chorismate(2-) + L-glutamine zwitterion in the intracellular. Chorismate pyruvate-lyase (amino-accepting) (EC 4.1.3.27), encoded by MetaCyc_GH7M_116_MONOMER.
- anthranilate + 5-phosphoribosyl diphosphate <=> diphosphate(3-) + N-(5-phosphonato-beta-D-ribosyl)anthranilate in the intracellular. N-(5-Phospho-D-ribosyl)anthranilate:pyrophosphate phosphoribosyl-transferase (EC 2.4.2.18), no gene assigned.
- N-(5-phosphonato-beta-D-ribosyl)anthranilate <=> 1-(2-carboxylatophenylamino)-1-deoxy-D-ribulose 5-phosphate(3-) in the intracellular. N-(5-Phospho-beta-D-ribosyl)anthranilate ketol-isomerase (EC 5.3.1.24), no gene assigned.

Subsystem: Phenylalanine, tyrosine and tryptophan biosynthesis